1156433.12 (emmamglass/ProbioticsAndWomensHealth): Metabolism of xenobiotics by cytochrome P450
Organism: Streptococcus ilei
20 reactions and 5 genes.
The model file names no subsystems; reactions are grouped by the subsystem or pathway that their identifiers have in BiGG, VMH, KEGG or MetaCyc, so a group may be only a fragment of its pathway.
Identifiers like sar:SAR0971 are KEGG genes, often of other species, which seem to stand in for this genome's matching genes.

reaction | equation | compartment | EC | gene rule | PMID
glutathione-S-transferase | 2,3-Epoxyaflatoxin B1 + GSH <-> Aflatoxin B1exo-8,9-epoxide-GSH | cytosol | 2.5.1.18 | sar:SAR0971 or sjp:SJA_C1-19860 | -
1,1-Dichloroethylene-Epoxide:Glutathione S-(Chloroepoxyethyl)Transferase [2-(S-Glutathionyl)Acetyl-Chloride-Forming] | 2,2-Dichlorooxirane + GSH <-> 2-(S-Glutathionyl)acetyl chloride + Cl- + H+ | cytosol | 2.5.1.18 | sar:SAR0971 or sjp:SJA_C1-19860 | -
Trichloroethene:Glutathione S-(1,2-Dichlorovinyl)Transferase | TCE + GSH <-> DCVG + H+ + Cl- | cytosol | 2.5.1.18 | sar:SAR0971 or sjp:SJA_C1-19860 | -
2-(S-Glutathionyl)Acetyl-Chloride:Glutathione 2-(S-Glutathionyl)Acetyltransferase | GSH + 2-(S-Glutathionyl)acetyl chloride <-> 2-(S-Glutathionyl)acetyl glutathione + H+ + Cl- | cytosol | 2.5.1.18 | sar:SAR0971 or sjp:SJA_C1-19860 | -
Chloroacetyl-Chloride:Glutathione S-Chloroacetyltransferase | Chloroacetyl chloride + GSH <-> S-(2-Chloroacetyl)glutathione + H+ + Cl- | cytosol | 2.5.1.18 | sar:SAR0971 or sjp:SJA_C1-19860 | -
1-Nitro-5-Hydroxy-6-Glutathionyl-5,6-Dihydronaphthalene Glutathione-Lyase (Epoxide-Forming) | 1-Nitronaphthalene-5,6-oxide + GSH <-> 1-Nitro-5-hydroxy-6-glutathionyl-5,6-dihydronaphthalene | cytosol | 2.5.1.18 | sar:SAR0971 or sjp:SJA_C1-19860 | -
1-Nitro-7-Hydroxy-8-Glutathionyl-7,8-Dihydronaphthalene Glutathione-Lyase (Epoxide-Forming) | 1-Nitronaphthalene-7,8-oxide + GSH <-> 1-Nitro-7-hydroxy-8-glutathionyl-7,8-dihydronaphthalene | cytosol | 2.5.1.18 | sar:SAR0971 or sjp:SJA_C1-19860 | -
2,3-Dihydro-2-S-Glutathionyl-3-Hydroxy Bromobenzene Glutathione-Lyase (Epoxide-Forming) | Bromobenzene-2,3-oxide + GSH <-> 2,3-Dihydro-2-S-glutathionyl-3-hydroxy bromobenzene | cytosol | 2.5.1.18 | sar:SAR0971 or sjp:SJA_C1-19860 | -
7,8-dihydro-7-hydroxy-8-S-glutathionyl-benzo[a]pyrene hydrolase | Benzo[a]pyrene-cis-7,8-dihydrodiol + GSH <-> 7,8-Dihydro-7-hydroxy-8-S-glutathionyl-benzo[a]pyrene + H2O | cytosol | 2.5.1.18 | sar:SAR0971 or sjp:SJA_C1-19860 | -
(1S)-Hydroxy-(2S)-Glutathionyl-1,2-Dihydronaphthalene Glutathione-Lyase (Epoxide-Forming) | (1S,2R)-Naphthalene epoxide + GSH <-> (1S)-Hydroxy-(2S)-glutathionyl-1,2-dihydronaphthalene | cytosol | 2.5.1.18 | sar:SAR0971 or sjp:SJA_C1-19860 | -
S-(2,2-Dichloro-1-Hydroxy)Ethyl-Glutathione 2,2-Dichloroacetaldehyde-Lyase (Glutathione-Forming) | 2,2-Dichloroacetaldehyde + GSH <-> S-(2,2-Dichloro-1-hydroxy)ethyl glutathione | cytosol | 2.5.1.18 | sar:SAR0971 or sjp:SJA_C1-19860 | -
4,5-Dihydro-4-Hydroxy-5-S-Glutathionyl-Benzo[A]Pyrene Glutathione-Lyase (Epoxide-Forming) | Benzo[a]pyrene-4,5-oxide + GSH <-> 4,5-Dihydro-4-hydroxy-5-S-glutathionyl-benzo[a]pyrene | cytosol | 2.5.1.18 | sar:SAR0971 or sjp:SJA_C1-19860 | -
2-Bromoacetaldehyde:Glutathione S-(Formylmethyl)Transferase | 2-Bromoacetaldehyde + GSH <-> HBr + S-(Formylmethyl)glutathione + H+ | cytosol | 2.5.1.18 | sar:SAR0971 or sjp:SJA_C1-19860 | -
1,2-Dibromoethane:Glutathione Ethylenetransferase | 1,2-Dibromoethane + GSH <-> Glutathione episulfonium ion + H+ + 2 HBr | cytosol | 2.5.1.18 | sar:SAR0971 or sjp:SJA_C1-19860 | -
(1R)-Glutathionyl-(2R)-Hydroxy-1,2-Dihydronaphthalene Glutathione-Lyase (Epoxide-Forming) | GSH + (1S,2R)-Naphthalene epoxide <-> (1R)-Glutathionyl-(2R)-hydroxy-1,2-dihydronaphthalene | cytosol | 2.5.1.18 | sar:SAR0971 or sjp:SJA_C1-19860 | -
3,4-Dihydro-3-Hydroxy-4-S-Glutathionyl Bromobenzene Glutathione-Lyase (Epoxide-Forming) | Bromobenzene-3,4-oxide + GSH <-> 3,4-Dihydro-3-hydroxy-4-S-glutathionyl bromobenzene | cytosol | 2.5.1.18 | sar:SAR0971 or sjp:SJA_C1-19860 | -
1-Nitro-5-Glutathionyl-6-Hydroxy-5,6-Dihydronaphthalene Glutathione-Lyase (Epoxide-Forming) | GSH + 1-Nitronaphthalene-5,6-oxide <-> 1-Nitro-5-glutathionyl-6-hydroxy-5,6-dihydronaphthalene | cytosol | 2.5.1.18 | sar:SAR0971 or sjp:SJA_C1-19860 | -
(1R)-Hydroxy-(2R)-Glutathionyl-1,2-Dihydronaphthalene Glutathione-Lyase (Epoxide-Forming) | (1R,2S)-Naphthalene epoxide + GSH <-> (1R)-Hydroxy-(2R)-glutathionyl-1,2-dihydronaphthalene | cytosol | 2.5.1.18 | sar:SAR0971 or sjp:SJA_C1-19860 | -
1-Nitro-7-Glutathionyl-8-Hydroxy-7,8-Dihydronaphthalene Glutathione-Lyase (Epoxide-Forming) | GSH + 1-Nitronaphthalene-7,8-oxide <-> 1-Nitro-7-glutathionyl-8-hydroxy-7,8-dihydronaphthalene | cytosol | 2.5.1.18 | sar:SAR0971 or sjp:SJA_C1-19860 | -
Trichloroethanol:NAD+ oxidoreductase | Chloral hydrate + NADH + H+ <-> Trichloroethanol + H2O + NAD | cytosol | 1.1.1.1 | std:SPPN_10495 or ski:D7D50_00800 or ski:D7D50_08870 | -

Genes: sar:SAR0971, sjp:SJA_C1-19860, std:SPPN_10495, ski:D7D50_00800, ski:D7D50_08870